AGORA2 Staphylococcus aureus subsp aureus 112808A: Tetrahydrobiopterin metabolism
Organism: Staphylococcus aureus subsp aureus 112808A
3 reactions and 2 genes.

reaction | equation | compartment | EC | gene rule | PMID
6, 7-Dihydropteridine Reductase | 6,7-dihydrobiopterin + H+ + NADH => NAD+ + 5,6,7,8-tetrahydrobiopterin | cytosol | 1.5.1.34 | M140OLGA_RS11135 | -
GTP Cyclohydrolase I | GTP + H2O => 7,8-dihydroneopterin 3-triphosphate(4-) + Formate + H+ | cytosol | 3.5.4.16 | 1137132.3.1917_2.peg | -
NADPH:6, 7-Dihydropteridine Oxidoreductase Ec:1.5.1.34 | 6,7-dihydrobiopterin + H+ + NADPH => NADP+ + 5,6,7,8-tetrahydrobiopterin | cytosol | - | M140OLGA_RS11135 | -